One subsystem of halo_keggmodel_30 (Halo-GEM), a genome-scale metabolic model of an organism that the file does not name: 8 reactions and 13 genes.

1. epsilon-Caprolactone lactonohydrolase, EC 3.1.1.17, 3.1.1.83
   H2O + epsilon-Caprolactone <-> 6-Hydroxyhexanoic acid  (system)
   Genes: g0487
   Note: Included by getKEGGModelFromOrganism (using HMMs)

2. N-cyclohexylformamide hydro-lyase, EC 4.2.1.103
   N-Cyclohexylformamide <-> H2O + Cyclohexyl isocyanide  (system)
   Genes: g3494
   Note: Included by getKEGGModelFromOrganism (using HMMs)

3. dicarboxylate acyl-coa dehydrogenase (c6:0), EC 1.3.99.-
   FAD + Adipyl-CoA <-> FADH2 + 5-Carboxy-2-pentenoyl-CoA  (system)
   Genes: g0245 or g3297
   Note: Included by getKEGGModelFromOrganism (using HMMs)

4. (3S)-3-hydroxyacyl-CoA hydro-lyase, EC 4.2.1.17
   H2O + 5-Carboxy-2-pentenoyl-CoA <-> (3S)-3-Hydroxyadipyl-CoA  (system)
   Genes: g3307 or g1729 or g1628 or g2509 or g0244 or g1178
   Note: Included by getKEGGModelFromOrganism (using HMMs)

5. (S)-3-hydroxyacyl-CoA:NAD+ oxidoreductase, EC 1.1.1.35, 1.1.1.157
   NAD+ + (3S)-3-Hydroxyadipyl-CoA <-> NADH + H+ + 3-Oxoadipyl-CoA  (system)
   Genes: g1630 or g2964 or g3307
   Note: Included by getKEGGModelFromOrganism (using HMMs)

6. R10979, EC 3.5.1.46, 3.5.1.117
   [N-(6-Aminohexanoyl)]n <-> N-(6-Aminohexanoyl)-6-aminohexanoate  (system)
   Genes: g0901
   Note: Included by getKEGGModelFromOrganism (using HMMs)

7. N-(6-aminohexanoyl)-6-aminohexanoate amidohydrolase, EC 3.5.1.46
   H2O + N-(6-Aminohexanoyl)-6-aminohexanoate <-> 2 6-Aminohexanoate  (system)
   Genes: g0901
   Note: Included by getKEGGModelFromOrganism (using HMMs)

8. rxn12004
   6-Hydroxyhexan-6-olide -> Adipate semialdehyde  (system)
   Note: Included by getKEGGModelFromOrganism (using HMMs). Spontaneous reaction

Subsystem: Caprolactam degradation